indole-3-acetate biosynthesis II in Streptomyces coelicolor A3(2)
Subsystem of scoGEM, a genome-scale metabolic model of Streptomyces coelicolor A3(2). It holds 1 reaction and 1 gene.
The model file names no subsystems; reactions are grouped by the subsystem or pathway that their identifiers have in BiGG, VMH, KEGG or MetaCyc, so a group may be only a fragment of its pathway.

reaction | equation | compartment | EC | gene rule | PMID
indole-3-pyruvate monooxygenase | H+ + (indol-3-yl)pyruvate + Nicotinamide adenine dinucleotide phosphate - reduced + O2 -> CO2 + H2O + indole-3-acetate + Nicotinamide adenine dinucleotide phosphate | cytoplasm | 1.14.13.168 | SCO4416 | -